iDR741 (mbglab/DR_3C_analysis): Transport, Nuclear
Organism: an organism or community that the file does not name
3 reactions and 1 gene.
The model file names no subsystems; reactions are grouped by the subsystem or pathway that their identifiers have in BiGG, VMH, KEGG or MetaCyc, so a group may be only a fragment of its pathway.

- Phosphate [extracellular space] + H+ [extracellular space] ⇌ Phosphate [cytosol] + H+ [cytosol]. Inorganic phosphate transporter (EC 2.A.20.-.-), encoded by DR_RS04780.
- CO2 [extracellular space] ⇌ CO2 [cytosol]. CO2 transporter via diffusion, no gene assigned.
- L-Glutamine [extracellular space] + H+ [extracellular space] ⇌ H+ [cytosol] + L-Glutamine [cytosol]. L-glutamine reversible transport via proton symport, no gene assigned.